# Tyrosine metabolism - Aeromonas hydrophila pc104A
KEGG pathway ahp00350
Organism: Aeromonas hydrophila pc104A (Prokaryotes > Bacteria > other Gammaproteobacteria > Aeromonas)
Projected from a reference pathway through KEGG orthologs, so not all of it need apply to this organism.
Class: Metabolism > Amino acid metabolism

## Tyrosine degradation, tyrosine => homogentisate (module M00044, complete in this genome)
(1) L-Tyrosine <=> 3-(4-Hydroxyphenyl)pyruvate. L-Tyrosine + 2-Oxoglutarate <=> 3-(4-Hydroxyphenyl)pyruvate + L-Glutamate (R00734, EC 2.6.1.1, 2.6.1.57, 2.6.1.9). Catalysed by aspartate aminotransferase: V429_15565; histidinol-phosphate aminotransferase: V429_12445; aromatic-amino-acid transaminase: V429_03355.
(2) 3-(4-Hydroxyphenyl)pyruvate => Homogentisate. 3-(4-Hydroxyphenyl)pyruvate + Oxygen <=> Homogentisate + CO2 (R02521, EC 1.13.11.27). Catalysed by 4-hydroxyphenylpyruvate dioxygenase: V429_14630.
(3) Homogentisate => 4-Maleylacetoacetate. Homogentisate + Oxygen <=> 4-Maleylacetoacetate (R02519, EC 1.13.11.5). Catalysed by homogentisate 1,2-dioxygenase: V429_14625.
(4) 4-Maleylacetoacetate <=> 4-Fumarylacetoacetate (R03181, EC 5.2.1.2). Catalysed by maleylacetoacetate isomerase: V429_14615.
(5) 4-Fumarylacetoacetate => Acetoacetate + Fumarate. Acetoacetate + Fumarate <=> 4-Fumarylacetoacetate + H2O (R01364, EC 3.7.1.2). Catalysed by fumarylacetoacetate (FAA) hydrolase: V429_14620.

## Further reactions
- Succinate semialdehyde => Succinate. Succinate semialdehyde + NAD+ + H2O <=> Succinate + NADH + H+ (R00713, EC 1.2.1.16). Catalysed by succinate-semialdehyde dehydrogenase / glutarate-semialdehyde dehydrogenase: gabD (V429_16755).
- Succinate semialdehyde => Succinate. Succinate semialdehyde + NADP+ + H2O <=> Succinate + NADPH + H+ (R00714, EC 1.2.1.16, 1.2.1.79). Catalysed by succinate-semialdehyde dehydrogenase / glutarate-semialdehyde dehydrogenase: gabD.
- 3,4-Dihydroxyphenylethyleneglycol <=> 3,4-Dihydroxymandelaldehyde. 3,4-Dihydroxyphenylethyleneglycol + NAD+ <=> 3,4-Dihydroxymandelaldehyde + NADH + H+ (R04880, EC 1.1.1.1). Catalysed by S-(hydroxymethyl)glutathione dehydrogenase / alcohol dehydrogenase: V429_01170; acetaldehyde dehydrogenase / alcohol dehydrogenase: V429_14400; alcohol dehydrogenase: V429_08375.

## Modules complete in this genome
- Tyrosine degradation, tyrosine => homogentisate (M00044)
